Nicotinate and nicotinamide metabolism in Mycobacterium marinum
Subsystem of 1781.90 (emmamglass/ProbioticsAndWomensHealth), a genome-scale metabolic model of Mycobacterium marinum. It holds 20 reactions and 30 genes.
The model file names no subsystems; reactions are grouped by the subsystem or pathway that their identifiers have in BiGG, VMH, KEGG or MetaCyc, so a group may be only a fragment of its pathway.
The model names genes by KEGG entries, such as mmi:MMAR_2000. These are probably homologs, not this organism's own genes.

1. Nad(P)(+) Transhydrogenase (B-Specific), EC 1.6.1.1, 1.6.1.2, 1.6.1.3
   NAD + NADPH <=> NADH + NADP  (cytosol)
   Genes: mmi:MMAR_2000 or mul:MUL_4734 or mmi:MMAR_0379 or mmi:MMAR_0377

2. NAD diphosphatase, EC 3.6.1.22, 3.6.1.9
   H2O + NAD => AMP + 2 H+ + Nicotinamide ribonucleotide  (cytosol)
   Genes: pset:THL1_3610 or mpa:MAP_3299c or mmi:MMAR_1361

3. Atp:Nicotinamide-Nucleotide Adenylyltransferase, Nucleus, EC 2.7.7.1, 2.7.7.18
   Nicotinamide ribonucleotide + ATP <=> NAD + PPi  (cytosol)
   Genes: mmi:MMAR_3749 or mul:MUL_3692 or mcz:BN45_10234 or gsn:YC6258_02135 or ssan:NX02_26605

4. ATP:N-ribosylnicotinamide 5'-phosphotransferase, EC 2.7.1.22
   N-Ribosylnicotinamide + ATP <=> ADP + H+ + Nicotinamide ribonucleotide  (cytosol)
   Genes: mcz:BN45_10234

5. Nicotinamide ribonucleotide phosphohydrolase, EC 3.1.3.5
   H2O + Nicotinamide ribonucleotide <=> Phosphate + N-Ribosylnicotinamide  (cytosol)
   Genes: sfh:SFHH103_02859 or bana:BARAN1_0251

6. N-Ribosylnicotinamide:orthophosphate ribosyltransferase, EC 2.4.2.1
   Phosphate + N-Ribosylnicotinamide <=> Nicotinamide + H+ + Ribose 1-phosphate  (cytosol)
   Genes: mmae:MMARE11_11860

7. Nicotinamidase, EC 3.5.1.19, 3.5.1.4
   H2O + Nicotinamide <=> NH3 + Niacin  (cytosol)
   Genes: mli:MULP_02805

8. Nicotinate D-ribonucleoside:orthophosphate ribosyltransferase, EC 2.4.2.1
   Nicotinate D-ribonucleoside + Phosphate <=> Niacin + H+ + Ribose 1-phosphate  (cytosol)
   Genes: mmae:MMARE11_11860

9. Nicotinate Phosphoribosyltransferase, EC 2.4.2.11
   PPi + Nicotinate ribonucleotide <=> PRPP + Niacin  (cytosol)
   Genes: mmi:MMAR_4068 or aaxa:NCTC10138_01451

10. N-ribosylnicotinamide ribohydrolase, EC 3.2.2.-, 3.2.2.1
   H2O + N-Ribosylnicotinamide => beta-D-Ribofuranose + H+ + Nicotinamide  (cytosol)
   Genes: mmi:MMAR_1152

11. Nicotinamide-D-ribonucleotide amidohydrolase, EC 3.5.1.42
   H2O + Nicotinamide ribonucleotide <=> NH3 + Nicotinate ribonucleotide  (cytosol)
   Genes: mmae:MMARE11_27180

12. Atp:Nicotinamide-Nucleotide Adenylyltransferase, Nucleus, EC 2.7.7.1, 2.7.7.18
   Nicotinate ribonucleotide + ATP => Deamido-NAD + PPi  (cytosol)
   Genes: mmi:MMAR_3749 or mul:MUL_3692 or mcz:BN45_10234 or gsn:YC6258_02135 or ssan:NX02_26605

13. Deamino-NAD+ nucleotidohydrolase, EC 3.6.1.22, 3.6.1.9
   H2O + Deamido-NAD <=> AMP + 2 H+ + Nicotinate ribonucleotide  (cytosol)
   Genes: pset:THL1_3610 or mpa:MAP_3299c or mmi:MMAR_1361

14. Nicotinate D-ribonucleotide phosphohydrolase, EC 3.1.3.5
   H2O + Nicotinate ribonucleotide => Phosphate + Nicotinate D-ribonucleoside  (cytosol)
   Genes: sfh:SFHH103_02859 or bana:BARAN1_0251

15. Nad(+) Synthase (Glutamine-Hydrolysing), EC 6.3.5.1
   H2O + ATP + L-Glutamine + Deamido-NAD => NAD + PPi + AMP + L-Glutamate + 2 H+  (cytosol)
   Genes: achr:C2U31_17585 or otr:OTERR_08500 or mli:MULP_04013

16. L-Aspartate Oxidase, EC 1.4.3.16
   O2 + L-Aspartate => Iminoaspartate + H2O2  (cytosol)
   Genes: mmi:MMAR_2392

17. Quinolinate Synthase, EC 2.5.1.72
   Glycerone-phosphate + Iminoaspartate => Quinolinate + 2 H2O + Phosphate + H+  (cytosol)
   Genes: mmi:MMAR_2391

18. Rxnbwi-19.X, EC 2.7.1.23
   ATP + NAD <=> NADP + ADP + H+  (cytosol)
   Genes: mmi:MMAR_2500 or ams:AMIS_66040

19. 6-hydroxypseudooxynicotinemonooxygenase, EC 1.14.18.-
   2 6-Hydroxypseudooxynicotine + O2 => 2 2,6-Dihydroxypseudooxynicotine  (cytosol)
   Genes: arx:ARZXY2_4556 or roa:Pd630_LPD07476

20. N-Formylmaleamic Acid Amidohydrolase, EC 3.5.1.106
   N-Formyl maleamic acid + H2O <=> Maleamate + Formate + H+  (cytosol)
   Genes: cfus:CYFUS_009099